One subsystem of KBase model GCF_000218545.1, a genome-scale metabolic model of Cellulomonas gilvus ATCC 13127: 6 reactions and 7 genes.
The model file names no subsystems; reactions are grouped by the subsystem or pathway that their identifiers have in BiGG, VMH, KEGG or MetaCyc, so a group may be only a fragment of its pathway.

1. Lactose galactohydrolase, EC 3.2.1.108, 3.2.1.23
   H2O + LACT <=> D-Glucose + Galactose  (cytosol)
   Genes: CELGI_RS04140 and CELGI_RS12360 and CELGI_RS01025 and CELGI_RS12285 and CELGI_RS10365

2. Maltodextrin glucosidase (maltopentaose)
   H2O + Maltopentaose <=> D-Glucose + Maltotetraose  (cytosol)
   Genes: CELGI_RS12050

3. Maltodextrin glucosidase (maltohexaose)
   H2O + Maltohexaose <=> D-Glucose + Maltopentaose  (cytosol)
   Genes: CELGI_RS12050

4. Maltodextrin glucosidase (maltotetraose)
   H2O + Maltotetraose <=> D-Glucose + Amylotriose  (cytosol)
   Genes: CELGI_RS12050

5. Maltodextrin glucosidase (maltoheptaose)
   H2O + Maltoheptaose <=> D-Glucose + Maltohexaose  (cytosol)
   Genes: CELGI_RS12050

6. Amylomaltase (maltohexaose), EC 2.4.1.25
   Maltose + Maltohexaose <=> D-Glucose + Maltoheptaose  (cytosol)
   Genes: CELGI_RS11105

Genes: CELGI_RS12050, CELGI_RS04140, CELGI_RS12360, CELGI_RS01025, CELGI_RS12285, CELGI_RS10365, CELGI_RS11105

Subsystem: Alternate Carbon Metabolism